One subsystem of EMBL GEMs Clostridium disporicum 2789STDY5834856, a genome-scale metabolic model of Clostridium disporicum 2789STDY5834856: 4 reactions and 6 genes.
The model file names no subsystems; reactions are grouped by the subsystem or pathway that their identifiers have in BiGG, VMH, KEGG or MetaCyc, so a group may be only a fragment of its pathway.

1. Lacaldehyde reductase (R-propane-1,2-diol forming), EC 1.1.1.77
   H+ + D-Lactaldehyde + NADH ⇌ (R)-Propane-1,2-diol + NAD+  (cytosol)
   Genes: WP_055266301.1

2. Methylglyoxal synthase, EC 4.2.3.3
   Dihydroxyacetone phosphate → Methylglyoxal + Phosphate  (cytosol)
   Genes: WP_055264485.1 or WP_055265788.1 (can also be spontaneous)

3. Lactoylglutathione lyase, EC 4.4.1.5
   Reduced glutathione + Methylglyoxal → (R)-S-Lactoylglutathione  (cytosol)
   Genes: WP_055262849.1 or WP_055263998.1

4. Hydroxyacylglutathione hydrolase, EC 3.1.2.6
   H2O + (R)-S-Lactoylglutathione → Reduced glutathione + H+ + D-Lactate  (cytosol)
   Genes: WP_055268160.1

Genes: WP_055268160.1, WP_055266301.1, WP_055262849.1, WP_055263998.1, WP_055264485.1, WP_055265788.1

Subsystem: Methylglyoxal Metabolism